AGORA2 Haemophilus influenzae 86 028NP: Respiration
Organism: Haemophilus influenzae 86 028NP
19 reactions and 5 genes.
Reactions are grouped by the subsystem they have in other AGORA2 strains.

- ADP [cytoplasm] + 4 H+ [periplasm] + phosphate [cytoplasm] → ATP [cytoplasm] + H2O [cytoplasm] + 3 H+ [cytoplasm]. ATP synthase (four protons for one ATP), periplasmatic, no gene assigned.
- 2 H+ [cytoplasm] + 0.5 O2 [cytoplasm] + Ubiquinol-8 [cytoplasm] → H2O [cytoplasm] + 2 H+ [periplasm] + Ubiquinone-8 [cytoplasm]. cytochrome oxidase bd (ubiquinol-8: 2 protons), periplasmatic, no gene assigned.
- Formate [cytoplasm] + 3 H+ [cytoplasm] + Ubiquinone-8 [cytoplasm] → CO2 [cytoplasm] + 2 H+ [periplasm] + Ubiquinol-8 [cytoplasm]. formate dehydrogenase (quinone-8: 2 protons), periplasmatic, no gene assigned.
- Hydrogen [cytoplasm] + 2 H+ [cytoplasm] + Ubiquinone-8 [cytoplasm] → 2 H+ [periplasm] + Ubiquinol-8 [cytoplasm]. hydrogenase (ubiquinone-8: 2 protons), periplasmatic, no gene assigned.
- H+ + NADH + Ubiquinone-8 → NAD+ + Ubiquinol-8 in the cytoplasm. NADH dehydrogenase (ubiquinone-8 ) (EC 1.6.5.3), encoded by NTHI_RS04380. MetaNetX MNXR83430.
- Nitrate [periplasm] + Ubiquinol-8 [cytoplasm] → H2O [periplasm] + Nitrite [periplasm] + Ubiquinone-8 [cytoplasm]. Respiratory nitrate reductase, periplasmic (Ubiquinol), periplasmatic, no gene assigned.
- 2 H+ [periplasm] + 3 Menaquinol 8 [cytoplasm] + Nitrite [periplasm] → 2 H2O [periplasm] + 3 Menaquinone 8 [cytoplasm] + Ammonium [periplasm]. Ammonia-forming cytochrome c nitrite reductase, periplasmic (Menaquinol), periplasmatic, no gene assigned.
- H+ + Menaquinone 8 + NADH → Menaquinol 8 + NAD+ in the cytoplasm. NADH dehydrogenase (menaquinone-8 & 0 protons) (EC 1.6.5.3), encoded by NTHI_RS04380. MetaNetX MNXR83428.
- 2 H+ [cytoplasm] + Menaquinol 8 [cytoplasm] + 0.5 O2 [cytoplasm] → H2O [cytoplasm] + 2 H+ [periplasm] + Menaquinone 8 [cytoplasm]. cytochrome oxidase bd (menaquinol-8: 2 protons), periplasmatic, no gene assigned.
- Dimethyl sulfoxide + Menaquinol 8 → Dimethyl sulfide + H2O + Menaquinone 8 in the cytoplasm. Dimethyl sulfoxide reductase (Menaquinol 8) (EC 1.8.5.3), encoded by NTHI_RS05740 and NTHI_RS05750 and NTHI_RS05745. MetaNetX MNXR26703.
- Dimethyl sulfoxide [periplasm] + Menaquinol 8 [cytoplasm] → Dimethyl sulfide [periplasm] + H2O [periplasm] + Menaquinone 8 [cytoplasm]. Dimethyl sulfoxide reductase (Menaquinol), periplasmatic, no gene assigned.
- Menaquinol 8 [cytoplasm] + Nitrate [periplasm] → H2O [periplasm] + Menaquinone 8 [cytoplasm] + Nitrite [periplasm]. Respiratory nitrate reductase, periplasmic (Menaquinol), periplasmatic, no gene assigned.
- 2 H+ [periplasm] + Nitrite [periplasm] + 3 Ubiquinol-8 [cytoplasm] → 2 H2O [periplasm] + Ammonium [periplasm] + 3 Ubiquinone-8 [cytoplasm]. Ammonia-forming cytochrome c nitrite reductase, periplasmic (Ubiquinol), periplasmatic, no gene assigned.
- H+ + Menaquinol 8 + Trimethylamine N-oxide → H2O + Menaquinone 8 + trimethylamine in the cytoplasm. Trimethylamine N-oxide reductase (menaquinol 8) (EC 1.6.6.9), encoded by NTHI_RS05750 and NTHI_RS05740 and NTHI_RS05745. MetaNetX MNXR26708.
- 6 Ferricytochrome c + 2 H2O + Ammonium ⇌ 6 Ferrocytochrome C + 8 H+ + Nitrite in the cytoplasm. Cytochrome c nitrite reductase (EC 1.7.2.2), encoded by NTHI_RS05850. MetaNetX MNXR93873.
- 2-Demethylmenaquinol 8 + Dimethyl sulfoxide → 2-Demethylmenaquinone 8 + Dimethyl sulfide + H2O in the cytoplasm. Dimethyl sulfoxide reductase (Demethylmenaquinol 8) (EC 1.8.5.3), encoded by NTHI_RS05750 and NTHI_RS05740 and NTHI_RS05745. MetaNetX MNXR26772.
- 2-Demethylmenaquinone 8 + H+ + NADH → 2-Demethylmenaquinol 8 + NAD+ in the cytoplasm. NADH dehydrogenase (demethylmenaquinone-8 & 0 protons) (EC 1.6.5.3), encoded by NTHI_RS04380. MetaNetX MNXR26765.
- 2-Demethylmenaquinol 8 [cytoplasm] + Dimethyl sulfoxide [periplasm] → 2-Demethylmenaquinone 8 [cytoplasm] + Dimethyl sulfide [periplasm] + H2O [periplasm]. Dimethyl sulfoxide reductase (2-demethylmenaquinone), periplasmatic, no gene assigned.
- 2-Demethylmenaquinol 8 + H+ + Trimethylamine N-oxide → 2-Demethylmenaquinone 8 + H2O + trimethylamine in the cytoplasm. Trimethylamine N-oxide reductase (demethylmenaquinol 8) (EC 1.6.6.9), encoded by NTHI_RS05750 and NTHI_RS05740 and NTHI_RS05745. MetaNetX MNXR26771.